Organism: Bos taurus
Category: Metabolite Pathway / Metabolic
Propagated by homology from SMP0041901

## Summary
A triglyceride (TG, triacylglycerol, TAG, or triacylglyceride) is an ester derived from glycerol and three fatty acids. Triglycerides are the main constituents of body fat in humans and other animals, as well as vegetable fat. They are also present in the blood to enable the bidirectional transference of adipose fat and blood glucose from the liver, and are a major component of human skin oils. (Wikipedia) De novo biosynthesis of triglycerides is also known as the phosphatidic acid pathway, and it is mainly associated with the liver and adipose tissue. All membrane-localized enzymes are coloured dark green in the image. First, dihydroxyacetone phosphate (or glycerone phosphate) from glycolysis is used by the cytosolic enzyme glycerol-3-phosphate dehydrogenase [NAD(+)] to synthesize sn-glycerol 3-phosphate. Second, the mitochondrial outer membrane enzyme glycerol-3-phosphate acyltransferase esterifies an acyl-group to the sn-1 position of sn-glycerol 3-phosphate to form 1-acyl-sn-glycerol 3-phosphate (lysophosphatidic acid or LPA). The next three steps are localized to the endoplasmic reticulum membrane. The enzyme 1-acyl-sn-glycerol-3-phosphate acyltransferase converts LPA into phosphatidic acid (1,2-diacyl-sn-glycerol 3-phosphate) by esterifying an acyl-group to the sn-2 position of the glycerol backbone. Next, magnesium-dependent phosphatidate phosphatase catalyzes the conversion of phosphatidic acid into diacylglycerol. Last, the enzyme diacylglycerol O-acyltransferase synthesizes triacylglycerol from diacylglycerol and a fatty acyl-CoA.

## Reactions among these elements
1. Dihydroxyacetone phosphate + NADH => Glycerol 3-phosphate + NAD; catalyst: Glycerol-3-phosphate dehydrogenase [NAD(+)], cytoplasmic (GPD1)
2. Isodocosanoyl-CoA + Glycerol 3-phosphate => Coenzyme A + LysoPA(i-22:0/0:0); catalyst: Glycerol-3-phosphate acyltransferase (GNPAT)
3. LysoPA(i-22:0/0:0) + Docosanoyl-CoA => Coenzyme A + PA(i-22:0/22:0); catalyst: 1-Acyl-sn-glycerol-3-phosphate acyltransferase
4. PA(i-22:0/22:0) + Water => DG(i-22:0/22:0/0:0) + Phosphate; catalyst: Phosphatidate phosphatase
5. DG(i-22:0/22:0/0:0) + Tetradecanoyl-CoA  => TG(i-22:0/22:0/14:0) + Coenzyme A; catalyst: Diacylglycerol O-acyltransferase

## Proteins
Glycerol-3-phosphate dehydrogenase [NAD(+)], cytoplasmic (GPD1, Q5EA88)

## Metabolites
Coenzyme A; DG(i-22:0/22:0/0:0); Dihydroxyacetone phosphate; Docosanoyl-CoA; Glycerol 3-phosphate; Hydrogen Ion; Isodocosanoyl-CoA; LysoPA(i-22:0/0:0); NAD; NADH; PA(i-22:0/22:0); Phosphate; Tetradecanoyl-CoA ; TG(i-22:0/22:0/14:0); Water

## References
PMID 16305752, PMID 16276094, PMID 11860120, PMID 19393038, PMID 11827942, PMID 12077321

Pathway: De Novo Triacylglycerol Biosynthesis TG(i-22:0/22:0/14:0) (SMP0165256)